One subsystem of GCF_964062635.1_Pediococcus_ethanolidurans_CIRM-BIA2669_protein_gapfilled_noO2_appliedMedium (Shinzen31/models_gapfilled), a genome-scale metabolic model of an organism or community that the file does not name: 7 reactions and 6 genes.
The model file names no subsystems; reactions are grouped by the subsystem or pathway that their identifiers have in BiGG, VMH, KEGG or MetaCyc, so a group may be only a fragment of its pathway.

reaction | equation | compartment | EC | gene rule | PMID
L-Proline:NAD+ 5-oxidoreductase | NAD + L-Proline <-> NADH + 2 H+ + 1-Pyrroline-5-carboxylate | cytosol | 1.5.1.2 | WP_216753543.1 | -
L-Proline:NADP+ 5-oxidoreductase | NADP + L-Proline <-> NADPH + 2 H+ + 1-Pyrroline-5-carboxylate | cytosol | 1.5.1.2 | WP_216753543.1 | -
Creatinine iminohydrolase | Creatinine + H2O + H+ <-> N-Methylhydantoin + NH3 | cytosol | 3.5.4.1, 3.5.4.21 | WP_260365724.1 | -
ATP:L-glutamate 5-phosphotransferase | ATP + L-Glutamate -> L-Glutamyl 5-phosphate + ADP | cytosol | 2.7.2.11 | WP_216753673.1 | -
L-glutamate-5-semialdehyde:NADP+ 5-oxidoreductase (phosphorylating) | NADPH + H+ + L-Glutamyl 5-phosphate -> L-Glutamate5-semialdehyde + NADP + Phosphate | cytosol | 1.2.1.41 | WP_216753672.1 | -
L-glutamate 5-semialdehyde dehydratase (spontaneous) | L-Glutamate5-semialdehyde -> H2O + H+ + 1-Pyrroline-5-carboxylate | cytosol | - | - | -
Acetyl-CoA:L-glutamate N-acetyltransferase | Acetyl-CoA + L-Glutamate -> N-Acetyl-L-glutamate + CoA + H+ | cytosol | 2.3.1.1 | WP_216762941.1 or WP_260365818.1 | -

Subsystem: Arginine and proline metabolism